A KEGG organism pathway
Organism: Clostridium botulinum Ba4 (Prokaryotes > Bacteria > Clostridia > Clostridium)
Derived from the reference map by orthology, which does not show that the pathway is active here.

Genes:
  recJ (CLJ_B2991): single-stranded-DNA-specific exonuclease RecJ [K07462; EC 3.1.-.-]
  CLJ_0038: ssDNA-binding protein [K03111]
  ssb_2 (CLJ_0088): single-strand binding protein [K03111]
  ssb_1 (CLJ_B3966): single-strand binding protein [K03111]
  CLJ_B0451: single-strand binding domain protein [K03111]
  recF (CLJ_B0004): DNA replication and repair protein RecF [K03629]
  recR (CLJ_B0038): recombination protein RecR [K06187]
  recA (CLJ_B2629): recA protein [K03553]
  polA (CLJ_B3273): DNA polymerase I [K02335; EC 2.7.7.7]
  ruvA (CLJ_B3336): Holliday junction DNA helicase RuvA [K03550]
  ruvB (CLJ_B3335): Holliday junction DNA helicase RuvB [K03551; EC 5.6.2.4]
  recG (CLJ_B2725): ATP-dependent DNA helicase RecG [K03655; EC 5.6.2.4]
  CLJ_B0213: helicase, RecD/TraA family [K03581; EC 3.1.11.5]
  dnaE (CLJ_B3677): DNA polymerase III, alpha subunit [K02337; EC 2.7.7.7]
  polC (CLJ_B2648): DNA polymerase III, alpha subunit, Gram-positive type [K03763; EC 2.7.7.7]
  dnaN_2 (CLJ_0039): DNA polymerase III, beta subunit [K02338; EC 2.7.7.7]
  dnaN_1 (CLJ_B0002): DNA polymerase III, beta subunit [K02338; EC 2.7.7.7]
  dnaX_1 (CLJ_B0036): DNA polymerase III, subunits gamma and tau [K02343; EC 2.7.7.7]
  dnaX_2 (CLJ_0096): DNA polymerase III, subunits gamma and tau [K02343; EC 2.7.7.7]
  holA (CLJ_B3225): DNA polymerase III, delta subunit [K02340; EC 2.7.7.7]
  CLJ_0099: DNA polymerase III, delta subunit superfamily [K02340; EC 2.7.7.7]
  CLJ_B0090: putative DNA polymerase III, delta prime subunit [K02341; EC 2.7.7.7]
  CLJ_B0305: exonuclease, DNA polymerase III, epsilon subunit family [K02342; EC 2.7.7.7]
  priA (CLJ_B2741): primosomal protein N' [K04066; EC 5.6.2.4]

The pathway described above: Homologous recombination - Clostridium botulinum Ba4
KEGG pathway cbi03440
Class: Genetic Information Processing > Replication and repair

Homologous recombination (HR) is essential for the accurate repair of DNA double-strand breaks (DSBs), potentially lethal lesions. HR takes place in the late S-G2 phase of the cell cycle and involves the generation of a single-stranded region of DNA, followed by strand invasion, formation of a Holliday junction, DNA synthesis using the intact strand as a template, branch migration and resolution. It is investigated that RecA/Rad51 family proteins play a central role. The breast cancer susceptibility protein Brca2 and the RecQ helicase BLM (Bloom syndrome mutated) are tumor suppressors that maintain genome integrity, at least in part, through HR.
